# Cardiolipin Biosynthesis CL(11:0/15:0/17:0/i-22:0) (PW186068)

Organism: Homo sapiens
Category: Metabolic

## Summary
Cardiolipin (CL) is an important component of the inner mitochondrial membrane where it constitutes about 20% of the total lipid composition. It is essential for the optimal function of numerous enzymes that are involved in mitochondrial energy metabolism (Wikipedia). Cardiolipin biosynthesis occurs mainly in the mitochondria, but there also exists an alternative synthesis route for CDP-diacylglycerol that takes place in the endoplasmic reticulum. This second route may supplement this pathway. All membrane-localized enzymes are coloured dark green in the image. First, dihydroxyacetone phosphate (or glycerone phosphate) from glycolysis is used by the cytosolic enzyme glycerol-3-phosphate dehydrogenase [NAD(+)] to synthesize sn-glycerol 3-phosphate. Second, the mitochondrial outer membrane enzyme glycerol-3-phosphate acyltransferase esterifies an acyl-group to the sn-1 position of sn-glycerol 3-phosphate to form 1-acyl-sn-glycerol 3-phosphate (lysophosphatidic acid or LPA). Third, the enzyme 1-acyl-sn-glycerol-3-phosphate acyltransferase converts LPA into phosphatidic acid (PA or 1,2-diacyl-sn-glycerol 3-phosphate) by esterifying an acyl-group to the sn-2 position of the glycerol backbone. PA is then transferred to the inner mitochondrial membrane to continue cardiolipin synthesis. Fourth, magnesium-dependent phosphatidate cytidylyltransferase catalyzes the conversion of PA into CDP-diacylglycerol. Fifth, CDP-diacylglycerol--glycerol-3-phosphate 3-phosphatidyltransferase synthesizes phosphatidylglycerophosphate (PGP). Sixth, phosphatidylglycerophosphatase and protein-tyrosine phosphatase dephosphorylates PGP to form phosphatidylglycerol (PG). Last, cardiolipin synthase catalyzes the synthesis of cardiolipin by transferring a phosphatidyl group from a second CDP-diacylglycerol to PG. It requires a divalent metal cation cofactor.

## References
PMID 16678169, PMID 21173190, PMID 22409430, PMID 16460752